De Novo Triacylglycerol Biosynthesis TG(10:0/i-12:0/14:0) (SMP0032064, PW032963)

Organism: Homo sapiens
Category: Metabolite Pathway / Metabolic

Reactions
1. NADH + Dihydroxyacetone phosphate + Hydrogen Ion => NAD + Glycerol 3-phosphate; catalyst: Glycerol-3-phosphate dehydrogenase [NAD(+)], cytoplasmic (GPD1)
2. Decanoyl-CoA + Glycerol 3-phosphate => Coenzyme A + LPA(10:0/0:0); catalyst: Glycerol-3-phosphate acyltransferase 1, mitochondrial (GPAM)
3. Isododecanoyl-CoA + LPA(10:0/0:0) => Coenzyme A + PA(10:0/i-12:0); catalyst: 1-acyl-sn-glycerol-3-phosphate acyltransferase alpha (AGPAT1)
4. Water + PA(10:0/i-12:0) => DG(10:0/i-12:0/0:0) + Phosphate; catalyst: Phosphatidate phosphatase LPIN1 (LPIN1)
5. DG(10:0/i-12:0/0:0) + Tetradecanoyl-CoA => TG(10:0/i-12:0/14:0) + Coenzyme A; catalyst: Diacylglycerol O-acyltransferase 1 (DGAT1)

Linked pathways
Glycolysis via Dihydroxyacetone phosphate

Proteins
Glycerol-3-phosphate acyltransferase 1, mitochondrial (GPAM, Q9HCL2); Glycerol-3-phosphate dehydrogenase [NAD(+)], cytoplasmic (GPD1, P21695); 1-acyl-sn-glycerol-3-phosphate acyltransferase alpha (AGPAT1, Q99943); Diacylglycerol O-acyltransferase 1 (DGAT1, O75907); Phosphatidate phosphatase LPIN1 (LPIN1, Q14693)

Metabolites
Coenzyme A; DG(10:0/i-12:0/0:0); Decanoyl-CoA; Dihydroxyacetone phosphate; Glycerol 3-phosphate; Hydrogen Ion; Isododecanoyl-CoA; LPA(10:0/0:0); NAD; NADH; PA(10:0/i-12:0); Phosphate; TG(10:0/i-12:0/14:0); Tetradecanoyl-CoA; Water

Summary
A triglyceride (TG, triacylglycerol, TAG, or triacylglyceride) is an ester derived from glycerol and three fatty acids. Triglycerides are the main constituents of body fat in humans and other animals, as well as vegetable fat. They are also present in the blood to enable the bidirectional transference of adipose fat and blood glucose from the liver, and are a major component of human skin oils. (Wikipedia) De novo biosynthesis of triglycerides is also known as the phosphatidic acid pathway, and it is mainly associated with the liver and adipose tissue. All membrane-localized enzymes are coloured dark green in the image. First, dihydroxyacetone phosphate (or glycerone phosphate) from glycolysis is used by the cytosolic enzyme glycerol-3-phosphate dehydrogenase [NAD(+)] to synthesize sn-glycerol 3-phosphate. Second, the mitochondrial outer membrane enzyme glycerol-3-phosphate acyltransferase esterifies an acyl-group to the sn-1 position of sn-glycerol 3-phosphate to form 1-acyl-sn-glycerol 3-phosphate (lysophosphatidic acid or LPA). The next three steps are localized to the endoplasmic reticulum membrane. The enzyme 1-acyl-sn-glycerol-3-phosphate acyltransferase converts LPA into phosphatidic acid (1,2-diacyl-sn-glycerol 3-phosphate) by esterifying an acyl-group to the sn-2 position of the glycerol backbone. Next, magnesium-dependent phosphatidate phosphatase catalyzes the conversion of phosphatidic acid into diacylglycerol. Last, the enzyme diacylglycerol O-acyltransferase synthesizes triacylglycerol from diacylglycerol and a fatty acyl-CoA.

References
PMID 18238778, PMID 21873652, PMID 16214399, PMID 8944226, PMID 24549054, PMID 7772607, PMID 14702039, PMID 17974005